EMBL GEMs Helicobacter trogontum ATCC 700114: Murein Biosynthesis
Organism: Helicobacter trogontum ATCC 700114
3 reactions and 2 genes.
The model file names no subsystems; reactions are grouped by the subsystem or pathway that their identifiers have in BiGG, VMH, KEGG or MetaCyc, so a group may be only a fragment of its pathway.

- 2 Undecaprenyl-diphospho-N-acetylmuramoyl-(N-acetylglucosamine)-L-ala-D-glu-meso-2,6-diaminopimeloyl-D-ala-D-ala [cytosol] -> 2 H+ [cytosol] + 2 Undecaprenyl diphosphate [cytosol] + Two linked disacharide pentapeptide murein units (uncrosslinked, middle of chain) [periplasm]. Murein polymerizing transglycosylase, encoded by WP_034346763.1 or WP_081955959.1.
- H2O + Two linked disacharide pentapeptide murein units (uncrosslinked, middle of chain) -> D-Alanyl-D-alanine + Two linked disacharide pentapeptide and tripeptide murein units (uncrosslinked, middle of chain) in the periplasm. Murein L,D-carboxypeptidase (murein5p5p) (periplasm) (EC 3.4.17.13), no gene assigned.
- H2O + Two linked disacharide pentapeptide and tripeptide murein units (uncrosslinked, middle of chain) -> D-Alanine + Two linked disacharide tetrapeptide and tripeptide murein units (uncrosslinked, middle of chain) in the periplasm. Murein D,D-carboxypeptidase (murein5p3p) (periplasm) (EC 3.4.16.4), no gene assigned.